Lipoic acid metabolism in Clostridium botulinum (strain 230613 / Type F)
Subsystem of Path2Models BMID000000142743, a genome-scale metabolic model of Clostridium botulinum (strain 230613 / Type F). It holds 2 reactions and 2 genes.
The model assigns no subsystems; reactions are grouped by the KEGG pathway of their KEGG reaction, so a group may be only a fragment of its pathway. Arrows are two-way because the pipeline did not curate directions.

1. R07771, EC 2.7.7.63
   AMP + a [lipoyl-carrier protein] N6-lipoyl-L-lysine <-> lipoyl-AMP(1-) + apoprotein  (intracellular)
   Genes: CBF_0737 or CBF_1694

2. ATP:lipoate adenylyltransferase, EC 2.7.7.63
   H(+) + lipoate + ATP <-> diphosphate(3-) + lipoyl-AMP(1-)  (intracellular)
   Genes: CBF_0737 or CBF_1694